AGORA2 Staphylococcus epidermidis NIHLM049: Aminosugar metabolism
Organism: Staphylococcus epidermidis NIHLM049
10 reactions and 16 genes.

1. Phosphoacetylglucosamine Mutase, EC 5.4.2.3
   N-acetyl-D-glucosamine 6-phosphate(2-) <=> N-Acetyl-D-glucosamine 1-phosphate  (cytosol)
   Genes: WP_002497521.1 or HMPREF9987_RS09840

2. UDP-N-Acetylglucosamine Diphosphorylase, EC 2.7.7.23
   N-Acetyl-D-glucosamine 1-phosphate + H+ + UTP => Diphosphate + UDP-N-acetyl-alpha-D-glucosamine(2-)  (cytosol)
   Genes: 979207.3.416_5_4.peg

3. UDP-N-acetylglucosamine 2-epimerase, EC 5.1.3.14
   UDP-N-acetyl-alpha-D-glucosamine(2-) <=> UDP-N-acetyl-D-mannosamine  (cytosol)
   Genes: HMPREF9987_RS09955 or wecB [WP_001829933.1]

4. beta-1,4-N-acetylmannosaminyltransferase, EC 2.4.1.187
   UDP-N-acetyl-D-mannosamine + Undecaprenyl diphospho N-acetyl-glucosamine <=> N-Acetyl-beta-D-mannosaminyl-1,4-N-acetyl-D- glucosaminyldiphosphoundecaprenol + H+ + UDP  (cytosol)
   Genes: WP_002495310.1 or HMPREF9987_RS08535

5. UDP-N-acetyl-D-glucosamine 2-epimerase (Hydrolysis), EC 3.2.1.183, 5.1.3.14, 5.1.3.7
   H2O + UDP-N-acetyl-alpha-D-glucosamine(2-) <=> N-acetyl-D-mannosamine + H+ + UDP  (cytosol)
   Genes: HMPREF9987_RS09955 or wecB [WP_001829933.1]

6. UDP-N-Acetylglucosamine 4-Epimerase, EC 5.1.3.7
   UDP-N-acetyl-alpha-D-glucosamine(2-) <=> UDP-N-acetyl-D-galactosamine(2-)  (cytosol)

7. UDP-N-acetylglucosamine 1-carboxyvinyltransferase (EC 2.5.1.7)
   Phosphoenolpyruvate + UDP-N-acetyl-alpha-D-glucosamine(2-) <=> phosphate + UDP-N-acetyl-3-O-(1-carboxyvinyl)-D-glucosamine  (cytosol)
   Genes: HMPREF9987_RS10010 or HMPREF9987_RS09895 or EQW00_RS04090 [WP_001829922.1] or murA [WP_001829978.1]

8. N-Acetylglucosamine-6-Phosphate Deacetylase, EC 3.5.1.25
   N-acetyl-D-glucosamine 6-phosphate(2-) + H2O => Acetate + D-Glucosamine 6-phosphate  (cytosol)
   Genes: nagA [WP_001830343.1] or HMPREF9987_RS08240

9. Glucosamine-6-Phosphate Deaminase, EC 3.5.99.6
   D-Glucosamine 6-phosphate + H2O => D-Fructose 6-phosphate + Ammonium  (cytosol)
   Genes: nagB [WP_001832077.1] or HMPREF9987_RS08970

10. Glutamine-Fructose-6-Phosphate Transaminase, EC 2.6.1.16
   D-Fructose 6-phosphate + L-glutamine => D-Glucosamine 6-phosphate + L-glutamate  (cytosol)
   Genes: 979207.3.349.peg